Generated by homology with MetaCyc database (JunGeng/Microbiota-D3): type IV lipoteichoic acid biosynthesis (S. pneumoniae)
Organism: Bacteroides uniformis ATCC 8492
4 reactions and 11 genes.

- D-ribitol 5-phosphate + CTP + H+ → CDP-ribitol + diphosphate in the system. ribitol-5-phosphate cytidylyltransferase;D-ribitol-5-phosphate cytidylyltransferase (EC 2.7.7.40), encoded by QWU49_RS15765 [WP_005827593.1] or QWU49_RS00805 [WP_005829961.1] or QWU49_RS03985 [WP_005830829.1].
- UDP-N-acetyl-alpha-D-galactosamine + (Rib-ol)-P-Glc-AATGal-PP-undecaprenol → GalNAc-(Rib-ol)-P-Glc-AATGal-PP-undecaprenol + H+ + UDP in the system. Rbo-P-Glc-AATGal-PP-undecaprenol N-acetyl-D-galactosamine transferase, encoded by QWU49_RS05670 [WP_005825941.1] or WP_005827455.1 or QWU49_RS16065 [WP_005827459.1] or QWU49_RS15770 [WP_005827592.1].
- UDP-N-acetyl-alpha-D-galactosamine + GalNAc-(Rib-ol)-P-Glc-AATGal-PP-undecaprenol → GalNAc-GalNAc-(Rib-ol)-P-Glc-AATGal-PP-undecaprenol + H+ + UDP in the system. GalNAc-Rbo-P-Glc-AATGal-PP-undecaprenol N-acetyl-D-galactosamine transferase, encoded by QWU49_RS15780 [WP_005827589.1].
- CDP-choline + GalNAc-GalNAc-(Rib-ol)-P-Glc-AATGal-PP-undecaprenol → CMP + (Chol-P-GalNAc)-GalNAc-(Rib-ol)-P-Glc-AATGal-PP-undecaprenol + H+ in the system. GalNAc-GalNAc-Rbo-P-Glc-AATGal-PP-undecaprenol phosphocholine transferase, encoded by QWU49_RS05625 [WP_005825961.1] or QWU49_RS13485 [WP_005829440.1] or QWU49_RS03990 [WP_005830831.1].